1118057.3 (emmamglass/ProbioticsAndWomensHealth): Reactions with no subsystem
Organism: Peptoniphilus grossensis ph5
68 reactions and 95 genes.
Identifiers like scg:SCI_1219 are KEGG genes, often of other species, which seem to stand in for this genome's matching genes.

- N-Acetylmuramoyl-Ala + H2O ⇌ N-Acetyl-D-muramoate + L-Alanine in the cytosol. N-Acetylmuramoyl-Ala amidohydrolase (EC 3.5.1.28), encoded by scg:SCI_1219 or aun:AWM73_00700 or dfg:B0537_13770 or gfe:Gferi_09825 or banv:DJ46_5881 or bagr:BA6348_00130 or bbe:BBR47_04720 or toc:Toce_1786 or cth:Cthe_0243 or phar:NCTC13077_01258 or roc:HF520_02550 or cpro:CPRO_03360 or bfm:BP422_27900 or abut:Ami103574_11475 or dpm:FNV33_04275 or anm:GFC28_2984 or geq:CG018_04855 or cth:Cthe_0185 or psor:RSJ16_15305 or srq:SR187_6300 or dau:Daud_1714 or nth:Nther_1077 or swo:Swol_0126 or cfm:BJL90_14325 or cbol:CGC65_22710 or phar:NCTC13077_00652 or cth:Cthe_0605 or beo:BEH_23140 or tpz:Tph_c04100 or tep:TepRe1_0598.
- 0.5 L-Alanine + 0.25 L-Arginine + 0.5 L-Asparagine + 0.5 L-Aspartate + 0.05 L-Cysteine + 0.25 L-Glutamine + 0.5 L-Glutamate + 0.5 Glycine + 0.05 L-Histidine + 0.5 L-Isoleucine + 0.5 L-Leucine + 0.5 L-Lysine + 0.25 L-Methionine + 0.5 L-Phenylalanine + 0.25 L-Proline + 0.5 L-Serine + 0.5 L-Threonine + 0.05 L-Tryptophan + 0.25 L-Tyrosine + 0.5 L-Valine + H2O + 20 ATP → Protein biosynthesis + 20 ADP + 20 Phosphate in the cytosol. Protein biosynthesis, no gene assigned.
- 0.4 Protein biosynthesis + 0.15 RNA transcription + 0.05 DNA replication + 0.05 Lipid + 0.2 Cofactor Pool + 20 H2O + 20 ATP → Biomass + 20 ADP + 20 Phosphate in the cytosol. Biomass Reaction, no gene assigned.
- 2 GTP ⇌ cdiGMP + 2 PPi + 2 H+ in the cytosol. Pled (EC 2.7.7.65), encoded by mmaz:MmTuc01_3093 or kst:KSMBR1_1896 or mbu:Mbur_2108 or bbev:BBEV_0413 or ddf:DEFDS_0225 or mfz:AOB57_012800 or tjr:TherJR_1765 or tid:Thein_1316 or gtl:EP073_00665 or mls:MSLAZ_1145 or vai:BU251_08530 or cale:FDN13_13375 or hax:BALOs_2501 or nap:C3L23_00405 or slac:SKTS_23530.
- H2O + cdiGMP ⇌ 5'-Phosphoguanylyl(3'->5')guanosine + H+ in the cytosol. Phosphodiesterase (Misleading) (EC 3.1.4.52), encoded by vcl:VCLMA_A1440.
- Purine + Ribose 1-phosphate → Nebularine + Phosphate in the cytosol. Purine-Nucleoside:Phosphate Ribosyltransferase (EC 2.4.2.1), encoded by phar:NCTC13077_00613 or lbw:C3V36_13045.
- N-Acetyl-beta-D-glucosamine + ATP ⇌ 2-acetamido-2-deoxy-1-O-phosphonato-alpha-D-glucopyranose + ADP + H+ in the cytosol. ATP:N-acetyl-D-glucosamine 1-phosphotransferase (EC 2.7.1.162), encoded by mro:MROS_1678 or emx:FKV68_00190 or bdq:CIK05_15195.
- Monocarboxylic acid amide + H2O ⇌ NH3 + Carboxylic acid in the cytosol. Monocarboxylic acid amide amidohydrolase (EC 3.5.1.4), encoded by pgm:PGRAT_07945 or paea:R70723_07540 or vei:Veis_0353 or lagg:B0E33_10030.
- Adenylylselenate + ATP ⇌ 3'-Phosphoadenylylselenate + ADP + H+ in the cytosol. ATP:adenylylsulfate 3'-phosphotransferase (EC 2.7.1.25), encoded by mgry:MSR1_17420 or rpc:RPC_4017 or aol:S58_11700 or nmv:NITMOv2_0338.
- H2O + Adenosine 3-5-bisphosphate → Phosphate + AMP in the cytosol. 3'(2'),5'-BISPHOSPHATE-NUCLEOTIDASE-RXN (EC 3.1.3.7), encoded by cbei:LF65_05005 or phar:NCTC13077_00851 or dal:Dalk_2742 or apoc:APORC_0278 or kst:KSMBR1_2007.
- 2-Propyn-1-al + H2O + NAD ⇌ Propynoate + NADH + 2 H+ in the cytosol. 2-Propyn-1-al:NAD+ oxidoreductase (EC 1.2.1.3), encoded by leo:AMK43_04410 or phar:NCTC13077_00186.
- 3alpha,7alpha-Dihydroxy-5beta-cholestan-26-al + H2O + NAD ⇌ 3alpha,7alpha-Dihydroxy-5beta-cholestanate + NADH + 2 H+ in the cytosol. 3alpha,7alpha-Dihydroxy-5beta-cholestan-26-al:NAD+ oxidoreductase (EC 1.2.1.3), encoded by leo:AMK43_04410 or phar:NCTC13077_00186.
- Se-Methylselenocysteine + (5-L-Glutamyl)-peptide ⇌ 5-L-Glutamyl-Se-methylselenocysteine + Peptide in the cytosol. (5-L-Glutamyl)-Peptide:Se-Methylselenocysteine 5-Glutamyltransferase (EC 2.3.2.2), encoded by phar:NCTC13077_00292 or hpaz:K756_11830.
- Leukotriene C4 + H2O ⇌ LTD4 + 2-Aminoglutaric acid in the cytosol. gamma-glutamyltranspeptidase family protein (EC 2.3.2.2), encoded by phar:NCTC13077_00292 or hpaz:K756_11830.
- 2-Aminoglutaric acid + H+ + L-3-Cyanoalanine → gamma-Glutamyl-3-aminopropiononitrile + H2O + CO2 in the cytosol. Gamma Glutamyl Beta Aminopropiononitrile Amidohydrolase, encoded by phar:NCTC13077_00292 or hpaz:K756_11830.
- Base Q + tRNA guanine ⇌ tRNA queuine + Guanine in the cytosol. tRNA-guanine:queuine tRNA-ribosyltransferase (EC 2.4.2.29), encoded by phar:NCTC13077_00724 or psf:PSE_3210.
- NAD + 4-(Phosphonooxy)-threonine → NADH + CO2 + 3-Amino-2-oxopropyl phosphate in the cytosol. 4-(phosphonooxy)threonine:NAD oxidoreductase (EC 1.1.1.262), encoded by rhj:HZY79_12550.
- Vitamin K + NADH + H+ ⇌ Reduced Vitamin K + NAD in the cytosol. NADH:(quinone-acceptor) oxidoreductase (EC 1.6.5.2), encoded by dat:HRM2_16600 or mtp:Mthe_1261.
- H+ + 5 PRPP + 3 Quinolinate → 13 CO + 6 PPi + 3 Nicotinate ribonucleotide in the cytosol. Nicotinate Nucleotide Pyrophosphate Phosphoribosyltransferase Carboxylating, encoded by phar:NCTC13077_01351.
- CO2 + H+ + Succinyl-CoA + Reducedferredoxin ⇌ CoA + 2-Oxoglutarate + Oxidizedferredoxin in the cytosol. 2-oxoglutarate synthase (EC 1.2.7.3), encoded by dalk:DSCA_04850 or piv:NCTC13079_00396 or eac:EAL2_c18370 or spoa:EQM13_13930.
- 2 H+ + 2 Reducedferredoxin ⇌ 2 Oxidizedferredoxin + H2 in the cytosol. (FeFe)-hydrogenase (EC 1.12.7.2, 1.12.99.-), encoded by dwd:DSCW_39420 or nth:Nther_0884.
- 12 Reduced-ferredoxins + 40 H2O + 40 ATP + N2 ⇌ 12 Oxidized-ferredoxins + 40 ADP + 40 Phosphate + 2 NH3 + 26 H+ + 3 H2 in the cytosol. rxn41598_c (EC 1.18.6.2), no gene assigned.
- Citrate ⇌ Acetate + Oxaloacetate in the cytosol. Citrate Oxaloacetate-Lyase (Forming Acetate From The Pro-S Carboxymethyl Group Of Citrate) (EC 4.1.3.6), encoded by phar:NCTC13077_00136 or phar:NCTC13077_00138 or phar:NCTC13077_00137.
- Citrate (pro-3S)-lyase (thiol form) + ATP + Acetate ⇌ Citrate (pro-3S)-lyase (acetyl form) + PPi + AMP + H+ in the cytosol. Acetate:citrate-(pro-3S)-lyase(thiol-form) ligase (AMP-forming) (EC 6.2.1.22), encoded by phar:NCTC13077_00133.
- H2S2O3 + O-Acetyl-L-serine + trdrd ⇌ Sulfite + Acetate + H+ + L-Cysteine + trdox in the cytosol. O3-Acetyl-L-serine acetate-lyase (adding hydrogen sulfide) (EC 2.5.1.47, 2.5.1.49), encoded by phar:NCTC13077_00807 or pfla:Pflav_073950 or phar:NCTC13077_01219.
- 3 H2O + NADP + H2S ⇌ NADPH + 5 H+ + Sulfite in the cytosol. Hydrogen Sulfide Nadp Oxidoreductase, encoded by rpc:RPC_0660.
- 2'-Deoxyribonucleoside triphosphate + H2O + trdox ⇌ Ribonucleoside triphosphate + trdrd in the cytosol. 2'-Deoxyribonucleoside Triphosphate:Oxydized-Thioredoxin 2'-Oxidoreductase (EC 1.17.4.2), encoded by cace:CACET_c36640.
- tRNA uridine + C15812 + ATP ⇌ tRNA containing s2U + C15811 + PPi + AMP in the cytosol. [enzyme]-S-sulfanylcysteine:tRNA-uridine sulfurtransferase(ATP-hydrolysing) (EC 2.8.1.4), encoded by phar:NCTC13077_00378.
- H2O + ATP + Selenomethionine ⇌ Se-Adenosylselenomethionine + Phosphate + PPi + H+ in the cytosol. Atp:L-Selenomethione S-Adenosyltransferase (EC 2.5.1.6), encoded by phar:NCTC13077_00488 or absi:A9CBEGH2_04770.
- D-Glc-beta-(1->4)-Glc-alpha-1-diphospho-ditrans,octacis-undecaprenol + GDP-mannose ⇌ D-Man-alpha-(1->3)-D-Glc-beta-(1->4)-D-Glc-alpha-1-diphospho-ditrans,octacis-undecaprenol + GDP in the cytosol. GDP-mannose:D-Glc-beta-(1->4)-Glc-alpha-1-diphospho-ditrans,octacis-undecaprenol 3-alpha-mannosyltransferase (EC 2.4.1.252), encoded by fes:HER31_17020.
- Methanol + H2O2 → Formaldehyde + 2 H2O in the cytosol. Methanol Hydrogen Peroxide Oxidoreductase (EC 1.11.1.21, 1.11.1.6, 1.11.1.7), encoded by rsa:RSal33209_0845.
- tRNA with a 3' cytidine + CTP ⇌ tRNA with a 3' CC + PPi + H+ in the cytosol. CTP:tRNA cytidylyltransferase (EC 2.7.7.72), encoded by phar:NCTC13077_00556.
- tRNA with a 3' CC + ATP ⇌ tRNA with a 3' CCA end + PPi + H+ in the cytosol. ATP:tRNA adenylyltransferase (EC 2.7.7.72), encoded by phar:NCTC13077_00556.
- 1,2-Diacyl-sn-glycerol ditetradecanoyl + ATP ⇌ 1,2-ditetradecanoyl-sn-glycerol 3-phosphate + ADP in the cytosol. diacylglycerol kinase (n-C14:0) (EC 2.7.1.107), no gene assigned.
- Myristoyl-CoA + 1-tetradecanoyl-sn-glycerol 3-phosphate + H+ ⇌ CoA + 1,2-ditetradecanoyl-sn-glycerol 3-phosphate in the cytosol. myristoyl-1-acylglycerol-3-phosphate O-acyltransferase (EC 2.3.1.51), no gene assigned.
- CDP-1,2-ditetradecanoylglycerol + H2O ⇌ CMP + H+ + 1,2-ditetradecanoyl-sn-glycerol 3-phosphate in the cytosol. CDP-Diacylglycerol pyrophostatase (n-C14:0) (EC 3.6.1.26), no gene assigned.
- ProtoporphyrinogenIX ⇌ 6 H+ + Protoporphyrin in the cytosol. protoporphyrinogen oxidase anaerobic, no gene assigned.
- 3 O2 + 6 H+ + ProtoporphyrinogenIX ⇌ 6 H2O + Protoporphyrin in the cytosol. Protoporphyrinogen oxidase (EC 1.3.3.4), no gene assigned.
- 2 L-Arginine + 4 O2 + 4 H+ + 3 Reduced-flavodoxins ⇌ 2 NO + 4 H2O + 2 Citrulline + 3 Oxidized-flavodoxins in the cytosol. rxn40643_c (EC 1.14.14.47), no gene assigned.
- D-glucose-6-phosphate ⇌ D-fructose-6-phosphate in the cytosol. D-Glucose-6-Phosphate Aldose-Ketose-Isomerase (EC 5.3.1.9), no gene assigned.
- strcoa + NADPH + O2 + 2 H+ ⇌ Octadecenoyl-CoA + 2 H2O + NADP in the cytosol. stearoyl-CoA desaturase (n-C18:0CoA -> n-C18:1CoA), no gene assigned.
- 8 H2O + 8 NAD + 7 O2 + 8 CoA + Octadecenoyl-CoA ⇌ 8 NADH + 9 Acetyl-CoA + 7 H2O2 + 9 H+ in the cytosol. Fatty acid oxidation (double bond on odd num. carbon), peroxisomal, no gene assigned.
- H2O + 7 ATP + 14 NADPH + 8 Acetyl-CoA + 6 H+ → 14 NADP + 7 ADP + 7 Phosphate + 8 CoA + Palmitate in the cytosol. FA_Synth, no gene assigned.
- 1,2-dihexadecanoyl-sn-glycerol 3-phosphate + H2O ⇌ 2-hexadecanoyl-sn-glycerol 3-phosphate + H+ + Palmitate in the cytosol. Phospholipase A1 (phosphatidate, n-C16:0) (periplasm) (EC 3.1.1.32), no gene assigned.
- H2O + 2-hexadecanoyl-sn-glycerol 3-phosphate ⇌ 2 H+ + Glycerol-3-phosphate + Palmitate in the cytosol. Lysophospholipase L2 (2-acylglycerophosphotidate, n-C16:0) (EC 3.1.1.5), no gene assigned.
- CDP-1,2-dihexadecanoylglycerol + Glycerol-3-phosphate ⇌ CMP + Phosphatidylglycerophosphate dihexadecanoyl in the cytosol. Phosphatidylglycerol synthase (n-C16:0) (EC 2.7.8.5), no gene assigned.
- 0.005 Phosphatidylglycerophosphate ditetradecanoyl + 0.005 Phosphatidylglycerophosphate dihexadecanoyl + 0.005 Diglucosyl-1,2 dipalmitoylglycerol + 0.005 Diglucosyl-1,2 dimyristoylglycerol + 0.005 Monoglucosyl-1,2 dipalmitoylglycerol + 0.005 Monoglucosyl-1,2 dimyristoylglycerol + 0.005 Phosphatidylglycerol dioctadecanoyl → Lipid in the cytosol. Lipid composition, no gene assigned.
- CDP-1,2-ditetradecanoylglycerol + Glycerol-3-phosphate ⇌ CMP + Phosphatidylglycerophosphate ditetradecanoyl in the cytosol. Phosphatidylglycerol synthase (n-C14:0) (EC 2.7.8.5), no gene assigned.
- Glycerol-3-phosphate + Myristoyl-CoA ⇌ CoA + 1-tetradecanoyl-sn-glycerol 3-phosphate in the cytosol. myristoyl-glycerol-3-phosphate O-acyltransferase (EC 2.3.1.15), no gene assigned.
- 0.005 Mn2+ + 0.005 K+ + 0.005 BIOT + 0.005 PAN + 0.005 Pyridoxol + 0.005 Folate + 0.005 Nicotinamide + 0.005 ABEE + 0.005 Riboflavin + 0.005 Thiamin + 0.005 Co2+ + 0.005 Mg + 0.005 Na+ + 0.005 Ca2+ + 0.005 Fe2+ + 0.005 Cl- + 0.005 Acetyl-CoA + 0.0005 CoA + 0.0005 FAD + 0.005 NAD + 0.005 NADH + 0.005 NADP + 0.005 NADPH + 0.005 ATP + 0.005 ADP + 0.5 Phosphate + 0.005 PPi + 0.005 GTP + 0.005 GDP → Cofactor Pool in the cytosol. Cofactor Pool, no gene assigned.
- 6 H2O + 6 NAD + 5 O2 + 6 CoA + Tetradecenoyl-CoA ⇌ 6 NADH + 7 Acetyl-CoA + 5 H2O2 + 7 H+ in the cytosol. Fatty acid oxidation (double bond on odd num. carbon), peroxisomal, no gene assigned.
- 1-octadecanoyl-sn-glycerol 3-phosphate + H+ + strcoa ⇌ CoA + 1,2-dioctadecanoyl-sn-glycerol 3-phosphate in the cytosol. stearoyl-1-acylglycerol-3-phosphate O-acyltransferase (EC 2.3.1.51), no gene assigned.
- cardiolipin tetraoctadecanoyl + H2O ⇌ 1,2-dioctadecanoyl-sn-glycerol 3-phosphate + Phosphatidylglycerol dioctadecanoyl in the cytosol. cardiolipin hydrolase (periplasm, n-C18:0), no gene assigned.
- 2 Phosphatidylglycerol dioctadecanoyl ⇌ Glycerol + cardiolipin tetraoctadecanoyl in the cytosol. cardiolipin synthase (periplasmic, n-C18:0), no gene assigned.
- UDP-glucose + 1,2-Diacyl-sn-glycerol dihexadecanoyl ⇌ UDP + Monoglucosyl-1,2 dipalmitoylglycerol in the cytosol. palmitoyl-UDP-glucosyltransferase (monoglucosyl), no gene assigned.
- UDP-glucose + Monoglucosyl-1,2 dipalmitoylglycerol ⇌ UDP + Diglucosyl-1,2 dipalmitoylglycerol in the cytosol. palmitoyl-UDP-glucosyltransferase (diglucosyl), no gene assigned.
- CDP-1,2-dihexadecanoylglycerol + H2O ⇌ CMP + H+ + 1,2-dihexadecanoyl-sn-glycerol 3-phosphate in the cytosol. CDP-Diacylglycerol pyrophostatase (n-C16:0) (EC 3.6.1.26), no gene assigned.
- ATP + 1,2-Diacyl-sn-glycerol dihexadecanoyl ⇌ ADP + 1,2-dihexadecanoyl-sn-glycerol 3-phosphate in the cytosol. diacylglycerol kinase (n-C16:0) (EC 2.7.1.107), no gene assigned.
- NADPH + O2 + 2 H+ + Myristoyl-CoA ⇌ Tetradecenoyl-CoA + 2 H2O + NADP in the cytosol. Myristicoyl-CoA desaturase (n-C14:0CoA -> n-C14:1CoA), no gene assigned.
- 0.5 CTP + 0.5 UTP + 2 ATP + 0.5 GTP + H2O → RNA transcription + 2 ADP + 2 Phosphate + PPi in the cytosol. RNA transcription, no gene assigned.
- UDP-glucose + 1,2-Diacyl-sn-glycerol ditetradecanoyl ⇌ UDP + Monoglucosyl-1,2 dimyristoylglycerol in the cytosol. myristoyl-UDP-glucosyltransferase (monoglucosyl), no gene assigned.
- UDP-glucose + Monoglucosyl-1,2 dimyristoylglycerol ⇌ UDP + Diglucosyl-1,2 dimyristoylglycerol in the cytosol. myristoyl-UDP-glucosyltransferase (diglucosyl), no gene assigned.
- 5-10-Methylenetetrahydrofolate + FADH2 ⇌ FAD + 5-Methyltetrahydrofolate in the cytosol. Methylenetetrahydrofolate Reductase 1 (Mthfr1) (EC 1.5.1.20, 1.7.99.5), no gene assigned.
- H2O + 5-Methyltetrahydrofolate → 4 H+ + 10-Formyltetrahydrofolate in the cytosol. Methenyltetrahydrofolate cyclohydrolase (EC 3.5.4.9), no gene assigned.
- dATP + 0.5 dCTP + TTP + 0.5 dGTP + 4 ATP + H2O → DNA replication + 4 ADP + 4 Phosphate + PPi in the cytosol. DNA replication, no gene assigned.
- H2O [extracellular] + ATP [cytosol] + 2 K+ [extracellular] + 3 Na+ [extracellular] ⇌ ADP [cytosol] + Phosphate [cytosol] + H+ [cytosol] + 2 K+ [cytosol] + 3 Na+ [cytosol]. Sodium Pump (EC 3.6.3.9, 7.2.2.l), no gene assigned.
- NADPH + H+ + 2-Aceto-2-hydroxybutanoate ⇌ H2O + NADP + 3MOP in the cytosol. Lumped Isoleucine Synthesis (EC 1.1.1.86, 4.2.1.9), no gene assigned.
- 3 H2O + 3 NADPH + Selenide ⇌ 3 NADP + 10 H+ + Selenite in the cytosol. Hydrogen selenide:NADP+ oxidoreductase (EC 1.8.1.2), no gene assigned.

Genes: scg:SCI_1219, aun:AWM73_00700, dfg:B0537_13770, gfe:Gferi_09825, banv:DJ46_5881, bagr:BA6348_00130, bbe:BBR47_04720, toc:Toce_1786, cth:Cthe_0243, phar:NCTC13077_01258, roc:HF520_02550, cpro:CPRO_03360, bfm:BP422_27900, abut:Ami103574_11475, dpm:FNV33_04275, anm:GFC28_2984, geq:CG018_04855, cth:Cthe_0185, psor:RSJ16_15305, srq:SR187_6300, dau:Daud_1714, nth:Nther_1077, swo:Swol_0126, cfm:BJL90_14325, cbol:CGC65_22710, phar:NCTC13077_00652, cth:Cthe_0605, beo:BEH_23140, tpz:Tph_c04100, tep:TepRe1_0598, mmaz:MmTuc01_3093, kst:KSMBR1_1896, mbu:Mbur_2108, bbev:BBEV_0413, ddf:DEFDS_0225, mfz:AOB57_012800, tjr:TherJR_1765, tid:Thein_1316, gtl:EP073_00665, mls:MSLAZ_1145, vai:BU251_08530, cale:FDN13_13375, hax:BALOs_2501, nap:C3L23_00405, slac:SKTS_23530, phar:NCTC13077_00613, lbw:C3V36_13045, mro:MROS_1678, emx:FKV68_00190, bdq:CIK05_15195, pgm:PGRAT_07945, paea:R70723_07540, vei:Veis_0353, lagg:B0E33_10030, mgry:MSR1_17420, rpc:RPC_4017, aol:S58_11700, nmv:NITMOv2_0338, cbei:LF65_05005, phar:NCTC13077_00851, dal:Dalk_2742, apoc:APORC_0278, kst:KSMBR1_2007, leo:AMK43_04410, phar:NCTC13077_00186, phar:NCTC13077_00292, hpaz:K756_11830, phar:NCTC13077_00724, psf:PSE_3210, phar:NCTC13077_00133, rhj:HZY79_12550, dat:HRM2_16600, mtp:Mthe_1261, phar:NCTC13077_01351, dalk:DSCA_04850, piv:NCTC13079_00396, eac:EAL2_c18370, spoa:EQM13_13930, phar:NCTC13077_00136, phar:NCTC13077_00138, phar:NCTC13077_00137, phar:NCTC13077_00378, cace:CACET_c36640, phar:NCTC13077_00488, absi:A9CBEGH2_04770, phar:NCTC13077_00807, pfla:Pflav_073950, phar:NCTC13077_01219, fes:HER31_17020, rpc:RPC_0660, vcl:VCLMA_A1440, dwd:DSCW_39420, nth:Nther_0884, rsa:RSal33209_0845, phar:NCTC13077_00556